Lactobacillus reuteri lpuph (Tjmoutinho/Lactobacillus): Alanine, aspartate and glutamate metabolism
Organism: Limosilactobacillus reuteri subsp. murium
10 reactions and 12 genes.
The model file names no subsystems; reactions are grouped by the subsystem or pathway that their identifiers have in BiGG, VMH, KEGG or MetaCyc, so a group may be only a fragment of its pathway.

- H2O + NADP + 4-Oxobutanoate => NADPH + Succinate + 2 H+ in the cytosol. Succinate-semialdehyde:NADP+ oxidoreductase (EC 1.2.1.16, 1.2.1.79), encoded by 863368_._3_._peg_._1261.
- ATP + NH3 + L-Aspartate => PPi + AMP + 2 H+ + L-Asparagine in the cytosol. L-Aspartate:ammonia ligase (AMP-forming) (EC 6.3.1.1, 6.3.5.4), encoded by 863368_._3_._peg_._80.
- H2O + NAD + 4-Oxobutanoate => NADH + Succinate + 2 H+ in the cytosol. Succinate-semialdehyde:NAD+ oxidoreductase (EC 1.2.1.16, 1.2.1.24), encoded by 863368_._3_._peg_._1261.
- H2O + 2 ATP + CO2 + NH3 <=> 2 ADP + Phosphate + 3 H+ + Carbamoylphosphate in the cytosol. Carbon-dioxide:ammonia ligase (ADP-forming,carbamate-phosphorylating) (EC 6.3.4.16, 6.3.4.16-), encoded by 863368_._3_._peg_._1931.
- 2-Oxoglutarate + L-Aspartate <=> L-Glutamate + Oxaloacetate in the cytosol. L-Aspartate:2-oxoglutarate aminotransferase (EC 2.6.1.1), encoded by 863368_._3_._peg_._1648 or 863368_._3_._peg_._346 or 863368_._3_._peg_._874.
- ATP + NH3 + L-Glutamate => ADP + Phosphate + L-Glutamine + H+ in the cytosol. L-Glutamate:ammonia ligase (ADP-forming) (EC 6.3.1.2), encoded by 863368_._3_._peg_._401.
- H2O + L-Glutamine => NH3 + L-Glutamate in the cytosol. L-Glutamine amidohydrolase (EC 3.5.1.2, 3.5.1.38, 6.3.5.4), encoded by 863368_._3_._peg_._1351 or 863368_._3_._peg_._1617.
- L-Glutamate + H+ => CO2 + GABA in the cytosol. L-glutamate 1-carboxy-lyase (4-aminobutanoate-forming) (EC 4.1.1.15), encoded by 863368_._3_._peg_._1764.
- ATP + L-Aspartate + Citrulline <=> PPi + AMP + 2 H+ + L-Argininosuccinate in the cytosol. L-Citrulline:L-aspartate ligase (AMP-forming) (EC 6.3.4.5), encoded by 863368_._3_._peg_._1767.
- L-Argininosuccinate <=> L-Arginine + Fumarate in the cytosol. 2-(Nomega-L-arginino)succinate arginine-lyase (fumarate-forming) (EC 4.3.2.1), encoded by 863368_._3_._peg_._1766.

Genes: 863368_._3_._peg_._1261, 863368_._3_._peg_._1766, 863368_._3_._peg_._80, 863368_._3_._peg_._401, 863368_._3_._peg_._1931, 863368_._3_._peg_._1351, 863368_._3_._peg_._1617, 863368_._3_._peg_._1648, 863368_._3_._peg_._346, 863368_._3_._peg_._874, 863368_._3_._peg_._1764, 863368_._3_._peg_._1767